Pyruvate metabolism - Streptococcus pyogenes MGAS10750 (serotype M4)
KEGG pathway spi00620
Organism: Streptococcus pyogenes MGAS10750 (serotype M4) (Prokaryotes > Bacteria > Bacilli > Streptococcus)
Projected from a reference pathway through KEGG orthologs, so not all of it need apply to this organism.
Class: Metabolism > Carbohydrate metabolism

[Pyruvate oxidation, pyruvate => acetyl-CoA (module M00307, complete in this genome)]
1) Pyruvate + Thiamin diphosphate => 2-(alpha-Hydroxyethyl)thiamine diphosphate. Pyruvate + Thiamin diphosphate <=> 2-(alpha-Hydroxyethyl)thiamine diphosphate + CO2 (R00014, EC 1.2.4.1). Catalysed by pyruvate dehydrogenase E1 component subunit alpha: acoA (MGAS10750_Spy0903); pyruvate dehydrogenase E1 component subunit beta: acoB (MGAS10750_Spy0904).
2) 2-(alpha-Hydroxyethyl)thiamine diphosphate + Enzyme N6-(lipoyl)lysine <=> [Dihydrolipoyllysine-residue acetyltransferase] S-acetyldihydrolipoyllysine + Thiamin diphosphate (R03270, EC 1.2.4.1). Catalysed by pyruvate dehydrogenase E1 component subunit alpha: acoA; pyruvate dehydrogenase E1 component subunit beta: acoB.
3) [Dihydrolipoyllysine-residue acetyltransferase] S-acetyldihydrolipoyllysine <=> Acetyl-CoA + Enzyme N6-(dihydrolipoyl)lysine. Acetyl-CoA + Enzyme N6-(dihydrolipoyl)lysine <=> CoA + [Dihydrolipoyllysine-residue acetyltransferase] S-acetyldihydrolipoyllysine (R02569, EC 2.3.1.12). Catalysed by pyruvate dehydrogenase E2 component (dihydrolipoyllysine-residue acetyltransferase): acoC (MGAS10750_Spy0905).
* Alternative to steps 1-3: Pyruvate => Acetyl-CoA. Pyruvate + CoA + NAD+ <=> Acetyl-CoA + CO2 + NADH + H+ (R00209, EC 1.2.1.104). Catalysed by pyruvate dehydrogenase E1 component subunit alpha: acoA; pyruvate dehydrogenase E1 component subunit beta: acoB; dihydrolipoyl dehydrogenase: acoL (MGAS10750_Spy0907); pyruvate dehydrogenase E2 component (dihydrolipoyllysine-residue acetyltransferase): acoC.
4) Enzyme N6-(dihydrolipoyl)lysine <=> Enzyme N6-(lipoyl)lysine. Enzyme N6-(dihydrolipoyl)lysine + NAD+ <=> Enzyme N6-(lipoyl)lysine + NADH + H+ (R07618, EC 1.8.1.4). Catalysed by dihydrolipoyl dehydrogenase: acoL.

[Phosphate acetyltransferase-acetate kinase pathway, acetyl-CoA => acetate (module M00579, complete in this genome)]
1) Acetyl-CoA <=> Acetyl phosphate. Acetyl-CoA + Orthophosphate <=> CoA + Acetyl phosphate (R00230, EC 2.3.1.8). Catalysed by phosphate acetyltransferase: pta (MGAS10750_Spy1001).
2) Acetyl phosphate <=> Acetate. ATP + Acetate <=> ADP + Acetyl phosphate (R00315, EC 2.7.2.1). Catalysed by acetate kinase: ackA (MGAS10750_Spy0101).

[Further reactions]
* Phosphoenolpyruvate => Oxaloacetate. Orthophosphate + Oxaloacetate <=> H2O + Phosphoenolpyruvate + CO2 (R00345, EC 4.1.1.31). Catalysed by phosphoenolpyruvate carboxylase: ppc (MGAS10750_Spy0524).
* Phosphoenolpyruvate => Pyruvate. ATP + Pyruvate <=> ADP + Phosphoenolpyruvate (R00200, EC 2.7.1.40). Catalysed by pyruvate kinase: pyk (MGAS10750_Spy1138).
* Acetyl phosphate => Acetate. Acetyl phosphate + H2O <=> Acetate + Orthophosphate (R00317, EC 3.6.1.7). Catalysed by acylphosphatase: MGAS10750_Spy0291.
* Acetyl-CoA + Formate <=> Pyruvate. Acetyl-CoA + Formate <=> CoA + Pyruvate (R00212, EC 2.3.1.54). Catalysed by formate C-acetyltransferase: pfl (MGAS10750_Spy1628).
* Acetyl-CoA => Acetoacetyl-CoA. 2 Acetyl-CoA <=> CoA + Acetoacetyl-CoA (R00238, EC 2.3.1.9). Catalysed by acetyl-CoA C-acetyltransferase: MGAS10750_Spy0452, atoB (MGAS10750_Spy1453), MGAS10750_Spy0124.
* (S)-Malate <=> Pyruvate. (S)-Malate + NAD+ <=> Pyruvate + CO2 + NADH + H+ (R00214, EC 1.1.1.38). Catalysed by malate dehydrogenase (oxaloacetate-decarboxylating): MGAS10750_Spy0984.
* Acetyl-CoA => Malonyl-CoA. ATP + Acetyl-CoA + HCO3- <=> ADP + Orthophosphate + Malonyl-CoA (R00742, EC 6.4.1.2). Catalysed by acetyl-CoA carboxylase, biotin carboxylase subunit: accC (MGAS10750_Spy1545); acetyl-CoA carboxylase carboxyl transferase subunit alpha: accD (MGAS10750_Spy1543); acetyl-CoA carboxylase carboxyl transferase subunit beta: accA (MGAS10750_Spy1544); acetyl-CoA carboxylase biotin carboxyl carrier protein: accB (MGAS10750_Spy1547).
* (R)-Lactate <=> Pyruvate. (R)-Lactate + NAD+ <=> Pyruvate + NADH + H+ (R00704, EC 1.1.1.28). Catalysed by D-lactate dehydrogenase: ddh (MGAS10750_Spy1039).
* Phosphoenolpyruvate => Pyruvate. Nucleoside triphosphate + Pyruvate <=> NDP + Phosphoenolpyruvate (R02320, EC 2.7.1.40). Catalysed by pyruvate kinase: pyk.
* Oxaloacetate => Pyruvate. Oxaloacetate + 2 Sodium cation <=> Pyruvate + CO2 + 2 Sodium cation (R12212, EC 7.2.4.2). Catalysed by oxaloacetate decarboxylase (Na+ extruding) subunit alpha: oadA2 (MGAS10750_Spy1043), oadA1 (MGAS10750_Spy1059); oxaloacetate decarboxylase (Na+ extruding) subunit gamma: MGAS10750_Spy1044; carboxybiotin decarboxylase: MGAS10750_Spy1046, oadB (MGAS10750_Spy1052).
* (S)-Lactate <=> Pyruvate. (S)-Lactate + NAD+ <=> Pyruvate + NADH + H+ (R00703, EC 1.1.1.27). Catalysed by L-lactate dehydrogenase: ldh (MGAS10750_Spy1022).
* Acetaldehyde <=> Acetyl-CoA. Acetaldehyde + CoA + NAD+ <=> Acetyl-CoA + NADH + H+ (R00228, EC 1.2.1.10). Catalysed by acetaldehyde dehydrogenase / alcohol dehydrogenase: MGAS10750_Spy0041.
* Ethanol <=> Acetaldehyde. Ethanol + NAD+ <=> Acetaldehyde + NADH + H+ (R00754, EC 1.1.1.1). Catalysed by acetaldehyde dehydrogenase / alcohol dehydrogenase: MGAS10750_Spy0041; alcohol dehydrogenase, propanol-preferring: adhA (MGAS10750_Spy0042).
* (R)-S-Lactoylglutathione => (R)-Lactate. (R)-S-Lactoylglutathione + H2O <=> Glutathione + (R)-Lactate (R01736, EC 3.1.2.6). Catalysed by hydroxyacylglutathione hydrolase: MGAS10750_Spy0552.
* (R)-S-Lactoylglutathione <=> Methylglyoxal. (R)-S-Lactoylglutathione <=> Glutathione + Methylglyoxal (R02530, EC 4.4.1.5). Catalysed by lactoylglutathione lyase: gloA (MGAS10750_Spy0434).

[Modules complete in this genome]
* Phosphate acetyltransferase-acetate kinase pathway, acetyl-CoA => acetate (M00579)
* Pyruvate oxidation, pyruvate => acetyl-CoA (M00307)
